A KEGG organism pathway
Organism: Yersinia pestis Harbin35 (Prokaryotes > Bacteria > Enterobacteria > Yersinia)
Genes are placed on KEGG's reference pathway by orthology. The organism may not use every step.

Reaction sequence 1 (genes listed for only part of it)
(1) L-Glutamate => 4-Aminobutanoate. Reaction R00261. No gene is listed for this step.
(2) 4-Aminobutanoate <=> Succinate semialdehyde. 4-Aminobutanoate + 2-Oxoglutarate <=> Succinate semialdehyde + L-Glutamate (R01648, EC 2.6.1.19). Catalysed by 4-aminobutyrate aminotransferase: gabT (CH55_3975).
(3) Succinate semialdehyde => Succinate. Succinate semialdehyde + NAD+ + H2O <=> Succinate + NADH + H+ (R00713, EC 1.2.1.16). Catalysed by succinate-semialdehyde dehydrogenase / glutarate-semialdehyde dehydrogenase: gabD (CH55_1257), CH55_2514. Alternatively: Succinate semialdehyde + NADP+ + H2O <=> Succinate + NADPH + H+ (R00714, EC 1.2.1.16, 1.2.1.79). Catalysed by succinate-semialdehyde dehydrogenase / glutarate-semialdehyde dehydrogenase: gabD, CH55_2514.

Further reactions
L-Glutamate <=> Ammonia + 2-Oxoglutarate. L-Glutamate + NADP+ + H2O <=> 2-Oxoglutarate + Ammonia + NADPH + H+ (R00248, EC 1.4.1.13, 1.4.1.4). Catalysed by glutamate dehydrogenase (NADP+): gdhA (CH55_2651); glutamate synthase (NADPH) large chain: CH55_2467; glutamate synthase (NADPH) small chain: CH55_2468.
L-Glutamine + 2-Oxoglutarate => L-Glutamate. 2 L-Glutamate + NADP+ <=> L-Glutamine + 2-Oxoglutarate + NADPH + H+ (R00114, EC 1.4.1.13). Catalysed by glutamate synthase (NADPH) large chain: CH55_2467; glutamate synthase (NADPH) small chain: CH55_2468.
L-Glutamate => L-Glutamine. ATP + L-Glutamate + Ammonia <=> ADP + Orthophosphate + L-Glutamine (R00253, EC 6.3.1.2). Catalysed by glutamine synthetase: glnA (CH55_2431).
L-Glutamine => Ammonia + L-Glutamate. L-Glutamine + H2O <=> L-Glutamate + Ammonia (R00256, EC 3.5.1.2, 6.3.5.5). Catalysed by glutaminase: glsA (CH55_3592); carbamoyl-phosphate synthase large subunit: carB (CH55_2325); carbamoyl-phosphate synthase small subunit: carA (CH55_2326).
L-Glutamine => Carbamoyl phosphate. 2 ATP + L-Glutamine + HCO3- + H2O <=> 2 ADP + Orthophosphate + L-Glutamate + Carbamoyl phosphate (R00575, EC 6.3.5.5). Catalysed by carbamoyl-phosphate synthase large subunit: carB; carbamoyl-phosphate synthase small subunit: carA.
L-Glutamine => D-Glucosamine 6-phosphate. L-Glutamine + D-Fructose 6-phosphate <=> L-Glutamate + D-Glucosamine 6-phosphate (R00768, EC 2.6.1.16). Catalysed by glutamine---fructose-6-phosphate transaminase (isomerizing): glmS (CH55_2800).
L-Glutamine => 5-Phosphoribosylamine. 5-Phosphoribosylamine + Diphosphate + L-Glutamate <=> L-Glutamine + 5-Phospho-alpha-D-ribose 1-diphosphate + H2O (R01072, EC 2.4.2.14). Catalysed by amidophosphoribosyltransferase: purF (CH55_31).
(S)-1-Pyrroline-5-carboxylate <=> L-Glutamate. (S)-1-Pyrroline-5-carboxylate + NAD+ + 2 H2O <=> L-Glutamate + NADH + H+ (R00707, EC 1.2.1.88). Catalysed by RHH-type transcriptional regulator, proline utilization regulon repressor / proline dehydrogenase / delta 1-pyrroline-5-carboxylate dehydrogenase: CH55_824.
(S)-1-Pyrroline-5-carboxylate <=> L-Glutamate. (S)-1-Pyrroline-5-carboxylate + NADP+ + 2 H2O <=> L-Glutamate + NADPH + H+ (R00708, EC 1.2.1.88). Catalysed by RHH-type transcriptional regulator, proline utilization regulon repressor / proline dehydrogenase / delta 1-pyrroline-5-carboxylate dehydrogenase: CH55_824.
L-Alanine <=> Pyruvate. L-Alanine + 2-Oxoglutarate <=> Pyruvate + L-Glutamate (R00258, EC 2.6.1.2). Catalysed by alanine-synthesizing transaminase: CH55_53.
L-Aspartate <=> Oxaloacetate. L-Aspartate + 2-Oxoglutarate <=> Oxaloacetate + L-Glutamate (R00355, EC 2.6.1.1). Catalysed by aspartate aminotransferase: aspC (CH55_1131).
L-Aspartate => Oxaloacetate. L-Aspartate + H2O + Oxygen <=> Oxaloacetate + Ammonia + Hydrogen peroxide (R00357, EC 1.4.3.16). Catalysed by L-aspartate oxidase: nadB (CH55_1456).
L-Aspartate => L-Asparagine. ATP + L-Aspartate + Ammonia <=> AMP + Diphosphate + L-Asparagine (R00483, EC 6.3.1.1). Catalysed by aspartate--ammonia ligase: asnA (CH55_2815).
L-Asparagine => L-Aspartate. L-Asparagine + H2O <=> L-Aspartate + Ammonia (R00485, EC 3.5.1.1). Catalysed by L-asparaginase: ansB (CH55_1157), ansA (CH55_577).
L-Aspartate => Fumarate. L-Aspartate <=> Fumarate + Ammonia (R00490, EC 4.3.1.1). Catalysed by aspartate ammonia-lyase: aspA (CH55_3416).
L-Aspartate <=> L-Asparagine. ATP + L-Aspartate + L-Glutamine + H2O <=> AMP + Diphosphate + L-Asparagine + L-Glutamate (R00578, EC 6.3.5.4). Catalysed by asparagine synthase (glutamine-hydrolysing): asnB (CH55_1547).
L-Aspartate => N6-(1,2-Dicarboxyethyl)-AMP. GTP + IMP + L-Aspartate <=> GDP + Orthophosphate + N6-(1,2-Dicarboxyethyl)-AMP (R01135, EC 6.3.4.4). Catalysed by adenylosuccinate synthase: purA (CH55_3385).
N6-(1,2-Dicarboxyethyl)-AMP => Fumarate. N6-(1,2-Dicarboxyethyl)-AMP <=> Fumarate + AMP (R01083, EC 4.3.2.2). Catalysed by adenylosuccinate lyase: purB (CH55_211).
L-Aspartate => N-Carbamoyl-L-aspartate. Carbamoyl phosphate + L-Aspartate <=> Orthophosphate + N-Carbamoyl-L-aspartate (R01397, EC 2.1.3.2). Catalysed by aspartate carbamoyltransferase catalytic subunit: pyrB (CH55_2499); aspartate carbamoyltransferase regulatory subunit: pyrI (CH55_2500).
L-Aspartate => N-(L-Arginino)succinate. ATP + L-Citrulline + L-Aspartate <=> AMP + Diphosphate + N-(L-Arginino)succinate (R01954, EC 6.3.4.5). Catalysed by argininosuccinate synthase: argG (CH55_968).
N-(L-Arginino)succinate => Fumarate. N-(L-Arginino)succinate <=> Fumarate + L-Arginine (R01086, EC 4.3.2.1). Catalysed by argininosuccinate lyase: argH (CH55_3080).

This pathway is Alanine, aspartate and glutamate metabolism - Yersinia pestis Harbin35.
KEGG pathway ypj00250
Class: Metabolism > Amino acid metabolism
